Ubiquinone and other terpenoid-quinone biosynthesis in Limosilactobacillus mucosae
Subsystem of Lactobacillus_mucosae (ChildrenGutMicrobialGEMs), a genome-scale metabolic model of Limosilactobacillus mucosae. It holds 10 reactions.

1. L-Tyrosine:2-oxoglutarate aminotransferase (rxn00527), EC 2.6.1.1
   L-Tyrosine + 2-Oxoglutarate <-> L-Glutamate + p-hydroxyphenylpyruvate  (cyrosol)

2. rxn03397, EC 2.1.1.-
   S-Adenosyl-L-methionine + 2-Octaprenyl-6-methoxy-1,4-benzoquinone -> H+ + S-Adenosyl-homocysteine + 2-Octaprenyl-3-methyl-6-methoxy-1,4-benzoquinone  (cyrosol)
   Genes: unknown gene

3. 2-Octaprenyl-3-methyl-6-methoxy-1,4-benzoquinone ,NADPH2:oxygen (rxn04139), EC 1.14.13.-
   NADPH + O2 + 2-Octaprenyl-3-methyl-6-methoxy-1,4-benzoquinone -> H2O + NADP + 2-Octaprenyl-3-methyl-5-hydroxy-6-methoxy-1,4-benzoquinone  (cyrosol)
   Genes: unknown gene

4. 3-demethylubiquinone-9 3-o-methyltransferase (rxn11946), EC 2.1.1.64
   S-Adenosyl-L-methionine + 2-Octaprenyl-3-methyl-5-hydroxy-6-methoxy-1,4-benzoquinone -> S-Adenosyl-homocysteine + Ubiquinone-8  (cyrosol)
   Genes: unknown gene

5. Chorismate hydroxymutase (rxn01258), EC 5.4.4.2
   Chorismate -> Isochorismate  (cyrosol)
   Genes: unknown gene

6. O-succinylbenzoate-CoA synthase (rxn02832), EC 4.2.1.-
   SHCHC -> H2O + Succinylbenzoate  (cyrosol)
   Genes: unknown gene

7. O-Succinylbenzoate:CoA ligase (AMP-forming) (rxn02831), EC 6.2.1.26
   H+ + ATP + CoA + Succinylbenzoate -> PPi + AMP + Succinylbenzoyl-CoA  (cyrosol)
   Genes: unknown gene

8. 2-octaprenyl-6-hydroxyphenol methylase (rxn03395), EC 2.1.1.222
   S-Adenosyl-L-methionine + 2-Octaprenyl-6-hydroxyphenol -> H+ + S-Adenosyl-homocysteine + 2-Octaprenyl-6-methoxyphenol  (cyrosol)
   Genes: unknown gene

9. Hydroxybenzoate octaprenyltransferase (rxn03893), EC 2.5.1.-
   Farnesylfarnesylgeraniol + 4-Hydroxybenzoate -> PPi + 3-Octaprenyl-4-hydroxybenzoate  (cyrosol)
   Genes: unknown gene

10. Octaprenyl-hydroxybenzoate decarboxylase (rxn03393), EC 4.1.1.-
   H+ + 3-Octaprenyl-4-hydroxybenzoate -> CO2 + 2-Octaprenylphenol  (cyrosol)
   Genes: unknown gene